One subsystem of Recon4_OVCA (SysBioChalmers/EnzymeConstrained_humanModels), a genome-scale metabolic model of Homo sapiens: 101 reactions and 112 genes.

1. HMR_3940, EC 1.14.16.1
   O2 + phenylalanine + tetrahydrobiopterin -> dihydrobiopterin + H2O + tyrosine  (cytosol)
   Genes: PAH

2. L-Tyrosine, Tetrahydrobiopterin:Oxygen Oxidoreductase (3-Hydroxylating), EC 1.14.16.2
   O2 + tetrahydrobiopterin + tyrosine -> dihydrobiopterin + H2O + L-dopa  (cytosol)
   Genes: TH

3. HMR_6730, EC 2.1.1.6
   L-dopa + SAM -> 3-O-methyldopa + SAH  (cytosol)
   Genes: COMT or LRRC51

4. HMR_6731, EC 4.1.1.28
   L-dopa -> CO2 + dopamine  (cytosol)
   Genes: DDC

5. HMR_6734
   H2O + salsolinol <-> acetaldehyde + dopamine  (cytosol)

6. HMR_6738
   H2O + salsolinol-1-carboxylate <-> dopamine + pyruvate  (cytosol)

7. HMR_6741, EC 1.14.17.1
   ascorbate + dopamine + O2 -> dehydroascorbic acid + H2O + noradrenaline  (cytosol)
   Genes: DBH

8. HMR_6743, EC 2.1.1.28
   noradrenaline + SAM -> adrenaline + SAH  (cytosol)
   Genes: PNMT

9. HMR_6745, EC 1.4.3.4
   adrenaline + H2O + O2 -> 3,4-dihydroxymandelaldehyde + H2O2 + methylamine  (cytosol)
   Genes: MAOB or MAOA

10. HMR_6753, EC 1.2.1.5
   3,4-dihydroxymandelaldehyde + H2O + NAD+ -> 3,4-dihydroxymandelate + H+ + NADH  (cytosol)
   Genes: ALDH3B1 or ALDH3A1 or ALDH3B2 or ALDH1A3

11. Catechol O-Methyltransferase, EC 2.1.1.6
   3,4-dihydroxymandelate + SAM <-> SAH + vanillylmandelate  (cytosol)
   Genes: COMT or LRRC51

12. HMR_6754, EC 1.2.1.5
   3,4-dihydroxymandelaldehyde + H2O + NADP+ -> 3,4-dihydroxymandelate + H+ + NADPH  (cytosol)
   Genes: ALDH3B1 or ALDH3A1 or ALDH3B2 or ALDH1A3

13. HMR_6756, EC 1.1.1.1
   3,4-dihydroxymandelaldehyde + H+ + NADH <-> 3,4-dihydroxyphenylethyleneglycol + NAD+  (cytosol)
   Genes: ADHFE1 or ADH6 or ADH1A or ADH7 or ADH1B or ADH5 or ADH1C

14. HMR_6746, EC 2.1.1.6
   adrenaline + SAM -> L-metanephrine + SAH  (cytosol)
   Genes: COMT or LRRC51

15. L-Metanephrine:Oxygen Oxidoreductase (Deaminating) (Flavin-Containing), EC 1.4.3.4
   H2O + L-metanephrine + O2 -> 3-methoxy-4-hydroxyphenylglycolaldehyde + H2O2 + methylamine  (cytosol)
   Genes: MAOB or MAOA

16. HMR_6748, EC 1.2.1.5
   3-methoxy-4-hydroxyphenylglycolaldehyde + H2O + NAD+ -> H+ + NADH + vanillylmandelate  (cytosol)
   Genes: ALDH3B1 or ALDH3A1 or ALDH3B2 or ALDH1A3

17. HMR_6749, EC 1.2.1.5
   3-methoxy-4-hydroxyphenylglycolaldehyde + H2O + NADP+ -> H+ + NADPH + vanillylmandelate  (cytosol)
   Genes: ALDH3B1 or ALDH3A1 or ALDH3B2 or ALDH1A3

18. HMR_6750, EC 2.1.1.6
   noradrenaline + SAM -> normetanephrine + SAH  (cytosol)
   Genes: COMT or LRRC51

19. HMR_6751, EC 1.4.3.4
   H2O + normetanephrine + O2 -> 3-methoxy-4-hydroxyphenylglycolaldehyde + H2O2 + NH3  (cytosol)
   Genes: MAOB or MAOA

20. HMR_6752, EC 1.4.3.4
   H2O + noradrenaline + O2 -> 3,4-dihydroxymandelaldehyde + H2O2 + NH3  (cytosol)
   Genes: MAOB or MAOA

21. HMR_6758, EC 1.4.3.4, 1.4.3.6, 1.4.3.21, 1.4.3.22
   dopamine + H2O + O2 -> 3,4-dihydroxyphenylacetaldehyde + H2O2 + NH3  (cytosol)
   Genes: AOC1 or MAOB or AOC3 or AOC2 or MAOA

22. HMR_6760, EC 1.2.1.5
   3,4-dihydroxyphenylacetaldehyde + H2O + NAD+ -> 3,4-dihydroxyphenylacetate + H+ + NADH  (cytosol)
   Genes: ALDH3B1 or ALDH3A1 or ALDH3B2 or ALDH1A3

23. HMR_6762, EC 2.1.1.6
   3,4-dihydroxyphenylacetate + SAM -> homovanillate + SAH  (cytosol)
   Genes: COMT or LRRC51

24. HMR_6761, EC 1.2.1.5
   3,4-dihydroxyphenylacetaldehyde + H2O + NADP+ -> 3,4-dihydroxyphenylacetate + H+ + NADPH  (cytosol)
   Genes: ALDH3B1 or ALDH3A1 or ALDH3B2 or ALDH1A3

25. HMR_6763, EC 2.1.1.6
   dopamine + SAM -> 3-methoxytyramine + SAH  (cytosol)
   Genes: COMT or LRRC51

26. HMR_6764, EC 1.4.3.4
   3-methoxytyramine + H2O + O2 -> 3-methoxy-4-hydroxyphenylacetaldehyde + H2O2 + NH3  (cytosol)
   Genes: MAOB or MAOA

27. HMR_6766, EC 1.2.1.5
   3-methoxy-4-hydroxyphenylacetaldehyde + H2O + NAD+ -> H+ + homovanillate + NADH  (cytosol)
   Genes: ALDH3B1 or ALDH3A1 or ALDH3B2 or ALDH1A3

28. HMR_6767, EC 1.2.1.5
   3-methoxy-4-hydroxyphenylacetaldehyde + H2O + NADP+ -> H+ + homovanillate + NADPH  (cytosol)
   Genes: ALDH3B1 or ALDH3A1 or ALDH3B2 or ALDH1A3

29. HMR_6808, EC 1.11.1.7
   dopamine + H2O2 <-> dopamine-O-quinone + 2 H2O  (cytosol)
   Genes: PRDX6 or EPX or PXDN or LPO

30. HMR_6811, EC 2.5.1.18
   5-S-glutathionyl-dopamine <-> dopamine-O-quinone + GSH  (cytosol)
   Genes: MGST1 or GSTO2 or GSTP1 or MGST2 or GSTT2 or GSTZ1 or GSTT2B or GSTM1 or GSTM5 or GSTM3 or MGST3 or GSTO1 or HPGDS or GSTM4 or GSTA4 or GSTA3 or GSTA5 or GSTK1 or GSTM2 or GSTA1 or GSTA2

31. HMR_6813, EC 1.11.1.7, 1.11.1.8, 1.11.2.2
   dopaminochrome + 2 H+ + H2O <-> dopamine-O-quinone + H2O2  (cytosol)
   Genes: MPO or TPO or PRDX6 or EPX or LPO

32. HMR_6815, EC 2.5.1.18
   5-S-glutathionyl-aminochrome reduced <-> dopaminochrome + GSH  (cytosol)
   Genes: MGST1 or GSTO2 or GSTP1 or MGST2 or GSTT2 or GSTZ1 or GSTT2B or GSTM1 or GSTM5 or GSTM3 or MGST3 or GSTO1 or HPGDS or GSTM4 or GSTA4 or GSTA3 or GSTA5 or GSTK1 or GSTM2 or GSTA1 or GSTA2

33. HMR_6817, EC 1.6.5.5
   dopaminochrome + H+ + NADPH <-> leukoaminochrome + NADP+  (cytosol)
   Genes: CRYZ

34. HMR_6883, EC 2.5.1.18
   5-S-glutathionyl-L-dopa <-> GSH + L-dopaquinone  (cytosol)
   Genes: MGST1 or GSTO2 or GSTP1 or MGST2 or GSTT2 or GSTZ1 or GSTT2B or GSTM1 or GSTM5 or GSTM3 or MGST3 or GSTO1 or HPGDS or GSTM4 or GSTA4 or GSTA3 or GSTA5 or GSTK1 or GSTM2 or GSTA1 or GSTA2

35. HMR 6876
   2-carboxy-2,3-dihydro-5,6-dihydroxyindole + L-dopaquinone <-> L-dopa + L-dopachrome  (cytosol)

36. HMR_6888, EC 5.3.3.12
   L-dopachrome -> 5,6-dihydroxyindole-2-carboxylate  (cytosol)
   Genes: DCT

37. HMR_6889, EC 1.1.3.-, 1.14.18.1
   5,6-dihydroxyindole-2-carboxylate + O2 -> 5,6-indolequinone-2-carboxylate + H2O2  (cytosol)
   Genes: TYRP1

38. HMR_6768, EC 2.6.1.1, 2.6.1.5, 2.6.1.57
   AKG + tyrosine -> 4-hydroxyphenylpyruvate + glutamate  (cytosol)
   Genes: GOT1 or GOT2 or TAT

39. HMR_6772, EC 1.13.11.27
   4-hydroxyphenylpyruvate + O2 -> CO2 + homogentisate  (cytosol)
   Genes: HPD

40. HMR_6774, EC 1.13.11.5
   homogentisate + O2 -> 4-maleylacetoacetate  (cytosol)
   Genes: HGD

41. HMR_6776, EC 5.2.1.2
   4-maleylacetoacetate -> fumarylacetoacetate  (cytosol)
   Genes: GSTZ1

42. HMR_6778, EC 3.7.1.2
   fumarylacetoacetate + H2O -> acetoacetate + fumarate  (cytosol)
   Genes: FAH

43. HMR_4222, EC 2.6.1.7
   4-hydroxy-2-quinolinecarboxylic acid + glutamate + H2O <-> AKG + kynurenine  (cytosol)
   Genes: AADAT or KYAT3 or KYAT1

44. HMR_4244, EC 2.6.1.7
   3-hydroxy-L-kynurenine + AKG -> 4-(2-amino-3-hydroxyphenyl)-2,4-dioxobutanoate + glutamate  (cytosol)
   Genes: AADAT or KYAT3 or KYAT1

45. HMR_4246, EC 2.6.1.7
   3-hydroxy-L-kynurenine + AKG <-> glutamate + H2O + xanthurenate  (cytosol)
   Genes: AADAT or KYAT3 or KYAT1

46. HMR_6725, EC 2.6.1.1, 2.6.1.5, 2.6.1.57
   AKG + phenylalanine <-> glutamate + phenylpyruvate  (cytosol)
   Genes: GOT1 or GOT2 or TAT

47. HMR_6726, EC 1.13.11.27
   O2 + phenylpyruvate -> 2-hydroxyphenylacetate + CO2  (cytosol)
   Genes: HPD

48. HMR_4220, EC 1.14.13.9
   3-hydroxy-L-kynurenine + H2O + NADP+ <-> H+ + kynurenine + NADPH + O2  (cytosol)
   Genes: KMO

49. HMR_4224, EC 3.7.1.3
   H2O + kynurenine -> alanine + anthranilate  (cytosol)
   Genes: KYNU

50. HMR_6770, EC 1.4.3.2
   H2O + O2 + tyrosine -> 4-hydroxyphenylpyruvate + H2O2 + NH3  (cytosol)
   Genes: IL4I1

51. HMR_6787, EC 4.1.1.28
   tyrosine -> CO2 + tyramine  (cytosol)
   Genes: DDC

52. HMR_6788, EC 2.1.1.49, 2.1.1.6
   SAM + tyramine -> N-methyltyramine + SAH  (cytosol)
   Genes: COMT or LRRC51 or INMT

53. HMR_6789, EC 1.4.3.4, 1.4.3.21
   H2O + O2 + tyramine -> 4-hydroxyphenylacetaldehyde + H2O2 + NH3  (cytosol)
   Genes: AOC1 or MAOB or AOC3 or AOC2 or MAOA

54. HMR_6790, EC 1.2.1.5
   4-hydroxyphenylacetaldehyde + H2O + NAD+ -> 4-hydroxyphenylacetate + H+ + NADH  (cytosol)
   Genes: ALDH3B1 or ALDH3A1 or ALDH3B2 or ALDH1A3

55. HMR_6791, EC 1.2.1.5
   4-hydroxyphenylacetaldehyde + H2O + NADP+ -> 4-hydroxyphenylacetate + H+ + NADPH  (cytosol)
   Genes: ALDH3B1 or ALDH3A1 or ALDH3B2 or ALDH1A3

56. HMR_4214, EC 1.13.11.11, 1.13.11.52
   O2 + tryptophan -> L-formylkynurenine  (cytosol)
   Genes: IDO1 or TDO2 or IDO2

57. HMR_4216, EC 3.5.1.49, 3.5.1.9
   H2O + L-formylkynurenine -> formate + kynurenine  (cytosol)
   Genes: AFMID

58. HMR_4218, EC 3.7.1.3
   H2O + L-formylkynurenine -> alanine + formylanthranilate  (cytosol)
   Genes: KYNU

59. HMR_4219, EC 3.5.1.9
   formylanthranilate + H2O -> anthranilate + formate  (cytosol)
   Genes: AFMID

60. HMR_4225, EC 3.7.1.3
   3-hydroxy-L-kynurenine + H2O -> 3-hydroxyanthranilate + alanine  (cytosol)
   Genes: KYNU

61. HMR_4231, EC 4.1.1.45
   2-amino-3-carboxymuconate semialdehyde -> 2-aminomuconate semialdehyde + CO2  (cytosol)
   Genes: ACMSD

62. HMR_4242, EC 1.3.8.6
   glutaryl-CoA + ubiquinone -> CO2 + crotonyl-CoA + ubiquinol  (mitochondria)
   Genes: GCDH

63. HMR_4243, EC 1.3.8.6
   FAD + glutaryl-CoA -> CO2 + crotonyl-CoA + FADH2  (mitochondria)
   Genes: GCDH

64. HMR_6707, EC 4.1.1.28
   tryptophan -> CO2 + tryptamine  (cytosol)
   Genes: DDC

65. HMR_6713, EC 1.4.3.4, 1.4.3.22
   H2O + O2 + tryptamine -> H2O2 + indole-3-acetaldehyde + NH3  (cytosol)
   Genes: AOC1 or MAOB or MAOA

66. HMR_6714, EC 1.2.1.3
   H2O + indole-3-acetaldehyde + NAD+ -> H+ + indoleacetate + NADH  (cytosol)
   Genes: ALDH3A2 or ALDH2 or ALDH1B1 or ALDH9A1 or ALDH7A1

67. HMR_6715, EC 2.1.1.6
   indoleacetate + SAM -> methyl-indole-3-acetate + SAH  (cytosol)
   Genes: COMT or LRRC51

68. HMR_6716, EC 1.13.11.52
   5-hydroxy-L-tryptophan + O2 -> 5-hydroxy-N-formylkynurenine  (cytosol)
   Genes: IDO1 or IDO2

69. HMR_6717, EC 3.5.1.9
   5-hydroxy-N-formylkynurenine + H2O -> 5-hydroxykynurenine + formate  (cytosol)
   Genes: AFMID

70. HMR_6718, EC 4.1.1.28
   5-hydroxykynurenine -> 5-hydroxykynurenamine + CO2  (cytosol)
   Genes: DDC

71. HMR_6719, EC 1.4.3.4
   5-hydroxykynurenamine + O2 -> 4,6-dihydroxyquinoline + H2O2 + NH3  (cytosol)
   Genes: MAOB or MAOA

72. HMR_6736, EC 2.1.1.6
   salsolinol + SAM -> N-methylsalsolinol + SAH  (cytosol)
   Genes: COMT or LRRC51

73. HMR_6740, EC 4.1.1.28
   salsolinol-1-carboxylate -> 1,2-dehydrosalsolinol + CO2 + 2 H+  (cytosol)
   Genes: DDC

74. HMR_6784, EC 6.2.1.12
   4-coumarate + ATP + CoA -> 4-coumaroyl-CoA + AMP + PPi  (cytosol)

75. HMR 6785
   4-coumaroyl-CoA + CoA + H2O + NAD+ -> 4-hydroxybenzoyl-CoA + acetyl-CoA + H+ + NADH  (cytosol)

76. 4-Hydroxybenzoyl Coenzyme A Hydrolase, EC 3.1.2.23
   4-hydroxybenzoyl-CoA + H2O -> 4-hydroxybenzoate + CoA  (cytosol)

77. HMR_6798, EC 2.4.1.17
   3,5,3-triiodo-L-thyronine-beta-D-glucuronoside + UDP <-> triiodothyronine + UDP-glucuronate  (cytosol)
   Genes: UGT2A3 or UGT2B28 or UGT3A1 or UGT3A2 or UGT2B7 or UGT2B15 or UGT2B17 or UGT2B11

78. Thyroxine 5'-Deiodinase, EC 1.97.1.10, 1.97.1.11
   3,3-diiodo-L-thyronine + iodide + NADP+ <-> NADPH + triiodothyronine  (cytosol)
   Genes: DIO3 or DIO2 or DIO1

79. L-Thyroxine Iodohydrolase (Reducing), EC 1.97.1.10
   iodide + NADP+ + triiodothyronine <-> NADPH + thyroxine  (cytosol)
   Genes: DIO2 or DIO1

80. HMR_6800, EC 2.4.1.17
   3,5,3,5-tetraiodo-L-thyronine-beta-D-glucuronoside + UDP <-> thyroxine + UDP-glucuronate  (cytosol)
   Genes: UGT2A3 or UGT2B28 or UGT3A1 or UGT3A2 or UGT2B7 or UGT2B15 or UGT2B17 or UGT2B11

81. HMR_6836, EC 2.4.1.17
   3,3,5-triiodo-L-thyronine-beta-D-glucuronoside + UDP <-> reverse triiodthyronine + UDP-glucuronate  (cytosol)
   Genes: UGT2A3 or UGT2B28 or UGT3A1 or UGT3A2 or UGT2B7 or UGT2B15 or UGT2B17 or UGT2B11

82. Thyroxine 5'-Deiodinase, EC 1.97.1.10
   3,3-diiodo-L-thyronine + iodide + NADP+ <-> NADPH + reverse triiodthyronine  (cytosol)
   Genes: DIO2 or DIO1

83. HMR 6838, EC 2.8.2.-
   PAPS + reverse triiodthyronine -> 3,5,3-triiodothyronine-4-sulfate + PAP  (cytosol)
   Genes: SULT1B1 or SULT1C2

84. Steryl-Sulfatase, EC 3.1.6.2
   3,5,3-triiodothyronine-4-sulfate + H2O -> reverse triiodthyronine + sulfate  (cytosol)
   Genes: STS

85. HMR_6842, EC 2.4.1.17
   3,5-diiodo-L-thyronine-beta-D-glucuronoside + UDP <-> 3,5-diiodo-L-thyronine + UDP-glucuronate  (cytosol)
   Genes: UGT2A3 or UGT2B28 or UGT3A1 or UGT3A2 or UGT2B7 or UGT2B15 or UGT2B17 or UGT2B11

86. HMR 6844, EC 2.8.2.-
   3,5-diiodo-L-thyronine + PAPS -> 3,5-diiodo-L-thyronine-4-O-sulfate + PAP  (cytosol)
   Genes: SULT1B1 or SULT1C2

87. HMR_6845, EC 3.1.6.2
   3,5-diiodo-L-thyronine-4-O-sulfate + H2O -> 3,5-diiodo-L-thyronine + sulfate  (cytosol)
   Genes: STS

88. HMR_6849, EC 1.97.1.10
   3,5-diiodo-L-thyronine + NADPH <-> 3-monoiodo-L-thyronine + iodide + NADP+  (endoplasmic reticulum)
   Genes: DIO2 or DIO1

89. HMR_6827, EC 1.97.1.10, 1.97.1.11
   3,3-diiodo-L-thyronine + iodide + NADP+ <-> NADPH + triiodothyronine  (endoplasmic reticulum)
   Genes: DIO3 or DIO2 or DIO1

90. HMR_6841, EC 1.97.1.10
   3,5-diiodo-L-thyronine + iodide + NADP+ <-> NADPH + triiodothyronine  (endoplasmic reticulum)
   Genes: DIO2 or DIO1

91. HMR_6855, EC 1.97.1.10
   iodide + NADP+ + triiodothyronine <-> NADPH + thyroxine  (endoplasmic reticulum)
   Genes: DIO2 or DIO1

92. HMR_6801, EC 2.4.1.17
   thyroxine + UDP-glucuronate -> 3,5,3,5-tetraiodo-L-thyronine-beta-D-glucuronoside + UDP  (endoplasmic reticulum)
   Genes: UGT2A3 or UGT2B28 or UGT3A1 or UGT3A2 or UGT2B7 or UGT2B15 or UGT2B17 or UGT2B11

93. HMR_6835, EC 1.97.1.10
   3,3-diiodo-L-thyronine + iodide + NADP+ <-> NADPH + reverse triiodthyronine  (endoplasmic reticulum)
   Genes: DIO2 or DIO1

94. HMR_6837, EC 2.4.1.17
   reverse triiodthyronine + UDP-glucuronate -> 3,3,5-triiodo-L-thyronine-beta-D-glucuronoside + UDP  (endoplasmic reticulum)
   Genes: UGT2A3 or UGT2B28 or UGT3A1 or UGT3A2 or UGT2B7 or UGT2B15 or UGT2B17 or UGT2B11

95. L-Phenylalanine:Oxygen Oxidoreductase (Decarboxylating), EC 1.11.1.7
   O2 + phenylalanine -> 2-phenylacetamide + CO2 + H2O  (cytosol)
   Genes: PRDX6 or EPX or PXDN or LPO

96. 2-Phenylacetamide Amidohydrolase, EC 3.5.1.4
   2-phenylacetamide + H2O -> NH3 + phenylacetate  (cytosol)
   Genes: FAAH2

97. HMR_8539, EC 1.14.16.1
   O2 + phenylalanine + tetrahydrobiopterin -> 4alpha-hydroxytetrahydrobiopterin + tyrosine  (cytosol)
   Genes: PAH

98. HMR_6829, EC 2.8.2.-
   3,3-diiodo-L-thyronine + PAPS -> 3,3-diiodo-L-thyronine-4-O-sulfate + PAP  (cytosol)
   Genes: NDST1 or UST or CHST10 or CHST8 or SULT4A1 or CHST5 or HS6ST1 or CHST4 or CHST7 or HS2ST1 or CHST9 or GAL3ST2 or NDST3 or NDST2 or HS6ST2 or SULT1B1 or CHST2 or GAL3ST3 or CHST6 or GAL3ST4 or SULT1C4 or SULT1C2

99. HMR_6831, EC 3.1.6.2
   3,3-diiodo-L-thyronine-4-O-sulfate + H2O -> 3,3-diiodo-L-thyronine + sulfate  (cytosol)
   Genes: STS

100. HMR 6850, EC 2.8.2.-
   3-monoiodo-L-thyronine + PAPS -> 3-monoiodo-L-thyronine-4-O-sulfate + PAP  (cytosol)
   Genes: SULT1B1 or SULT1C2

101. HMR_6851, EC 3.1.6.2
   3-monoiodo-L-thyronine-4-O-sulfate + H2O -> 3-monoiodo-L-thyronine + sulfate  (cytosol)
   Genes: STS

Genes: PAH, IDO1, TDO2, IDO2, AFMID, KYNU, KMO, AADAT, KYAT3, KYAT1, ACMSD, GCDH, DDC, AOC1, MAOB, MAOA, ALDH3A2, ALDH2, ALDH1B1, ALDH9A1, ALDH7A1, COMT, LRRC51, GOT1, GOT2, TAT, HPD, TH, DBH, PNMT, ALDH3B1, ALDH3A1, ALDH3B2, ALDH1A3, ADHFE1, ADH6, ADH1A, ADH7, ADH1B, ADH5, ADH1C, AOC3, AOC2, IL4I1, HGD, GSTZ1, FAH, INMT, UGT2A3, UGT2B28, UGT3A1, UGT3A2, UGT2B7, UGT2B15, UGT2B17, UGT2B11, PRDX6, EPX, PXDN, LPO, MGST1, GSTO2, GSTP1, MGST2, GSTT2, GSTT2B, GSTM1, GSTM5, GSTM3, MGST3, GSTO1, HPGDS, GSTM4, GSTA4, GSTA3, GSTA5, GSTK1, GSTM2, GSTA1, GSTA2, MPO, TPO, CRYZ, DIO3, DIO2, DIO1, NDST1, UST, CHST10, CHST8, SULT4A1, CHST5, HS6ST1, CHST4, CHST7, HS2ST1, CHST9, GAL3ST2, NDST3, NDST2, HS6ST2, SULT1B1, CHST2, GAL3ST3, CHST6, GAL3ST4, SULT1C4, SULT1C2, STS, DCT, TYRP1, FAAH2

Subsystem: Phenylalanine, tyrosine and tryptophan biosynthesis